Lactobacillus paracasei subsp. paracasei Lpp230 (Tjmoutinho/Lactobacillus): Phenylalanine, tyrosine and tryptophan biosynthesis
Organism: Lacticaseibacillus paracasei subsp. paracasei Lpp230
7 reactions and 9 genes.
The model file names no subsystems; reactions are grouped by the subsystem or pathway that their identifiers have in BiGG, VMH, KEGG or MetaCyc, so a group may be only a fragment of its pathway.

1. Shikimate:NADP+ 3-oxidoreductase, EC 1.1.1.25, 1.1.1.282
   NADP + Shikimate <-> NADPH + H+ + 3-Dehydroshikimate  (cytosol)
   Genes: 1256219_._3_._peg_._1182 or 1256219_._3_._peg_._1184

2. L-arogenate:2-oxoglutarate aminotransferase, EC 2.6.1.57, 2.6.1.78
   Oxaloacetate + Pretyrosine <-> L-Aspartate + Prephenate  (cytosol)
   Genes: 1256219_._3_._peg_._1090 or 1256219_._3_._peg_._2892

3. N-(5-Phospho-D-ribosyl)anthranilate:pyrophosphate phosphoribosyl-transferase, EC 2.4.2.18
   Anthranilate + PRPP -> PPi + H+ + N-5-phosphoribosyl-anthranilate  (cytosol)
   Genes: 1256219_._3_._peg_._2680

4. N-(5-Phospho-beta-D-ribosyl)anthranilate ketol-isomerase, EC 5.3.1.24
   N-5-phosphoribosyl-anthranilate <-> 1-(2-carboxyphenylamino)-1-deoxyribulose 5-phosphate  (cytosol)
   Genes: 1256219_._3_._peg_._2682

5. 1-(2-Carboxyphenylamino)-1-deoxy-D-ribulose-5-phosphate carboxy-lyase(cyclizing), EC 4.1.1.48
   H+ + 1-(2-carboxyphenylamino)-1-deoxyribulose 5-phosphate -> H2O + CO2 + Indoleglycerol phosphate  (cytosol)
   Genes: 1256219_._3_._peg_._2681

6. (1S,2R)-1-C-(indol-3-yl)glycerol 3-phosphate D-glyceraldehyde-3-phosphate-lyase, EC 4.1.2.8, 4.2.1.20
   Indoleglycerol phosphate <-> Glyceraldehyde3-phosphate + indol  (cytosol)
   Genes: 1256219_._3_._peg_._2683 and 1256219_._3_._peg_._2684

7. L-serine hydro-lyase (adding indole; L-tryptophan-forming), EC 4.2.1.122, 4.2.1.20
   L-Serine + indol -> H2O + L-Tryptophan  (cytosol)
   Genes: 1256219_._3_._peg_._2683 and 1256219_._3_._peg_._2684

Genes: 1256219_._3_._peg_._2683, 1256219_._3_._peg_._2684, 1256219_._3_._peg_._1182, 1256219_._3_._peg_._1184, 1256219_._3_._peg_._1090, 1256219_._3_._peg_._2892, 1256219_._3_._peg_._2682, 1256219_._3_._peg_._2680, 1256219_._3_._peg_._2681